One subsystem of AGORA2 Klebsiella pneumoniae 342, a genome-scale metabolic model of Klebsiella pneumoniae 342, version 2.01: 14 reactions and 48 genes.
Reactions are grouped by the subsystem they have in other AGORA2 strains.

reaction | equation | compartment | EC | gene rule | PMID
S Propane 1 2 diol dehydratase | (S)-propane-1,2-diol → Water + Propanal | cytoplasm | 4.2.1.28 | WP_002915744.1 or KPK_RS03050 or WP_012540521.1 or KPK_RS04410 or KPK_RS04400 or WP_012540674.1 or KPK_RS03060 or WP_012540675.1 or KPK_RS04405 or KPK_RS03055 | -
2-Hydroxybutyrate:NAD+ Oxidoreductase | 2-Hydroxybutyrate + Nicotinamide adenine dinucleotide ⇌ 2-Oxobutanoate + proton + Nicotinamide adenine dinucleotide - reduced | cytoplasm | 1.1.1.27 | WP_012541768.1 or KPK_RS13120 or KPK_RS00720 or KPK_RS10435 | -
2-Oxobutanoate formate lyase | 2-Oxobutanoate + Coenzyme A → Formate + Propanoyl-CoA | cytoplasm | 2.3.1.54 | KPK_RS23160 or KPK_RS17190 or KPK_RS16825 or KPK_RS09695 or KPK_RS05900 or KPK_RS17570 | -
2-Methylcitrate Synthase | Water + Oxaloacetate + Propanoyl-CoA → 2-methylcitrate(3-) + Coenzyme A + proton | cytoplasm | 2.3.3.5 | KPK_RS25035 | -
2-methylcitrate dehydratase | 2-methylcitrate(3-) → (Z)-but-2-ene-1,2,3-tricarboxylate + Water | cytoplasm | 4.2.1.79 | WP_012542013.1 or WP_012541198.1 | -
Propanoyl-CoA:FAD 2,3-oxidoreductase | Flavin adenine dinucleotide oxidized + Propanoyl-CoA ⇌ Flavin adenine dinucleotide reduced + acryloyl-CoA(4-) | cytoplasm | - | WP_012542693.1 or KPK_RS20390 or KPK_RS20380 | -
Phosphate acetyltransferase | hydrogenphosphate + Propanoyl-CoA → Coenzyme A + Propanoyl phosphate | cytoplasm | 2.3.1.8 | WP_012540923.1 or KPK_RS07055 or WP_008803939.1 | -
Propionate kinase | ADP + Propanoyl phosphate ⇌ ATP + Propionate | cytoplasm | 2.7.2.1 | KPK_RS09690 or WP_008803940.1 or KPK_RS07060 or WP_008806316.1 or WP_012541299.1 or KPK_RS09690 or KPK_RS04325 or KPK_RS09690 or WP_008806316.1 or WP_012541299.1 | -
Acetate Coenzyme A Ligase (ADP-Forming) | ATP + Coenzyme A + Propionate → ADP + hydrogenphosphate + Propanoyl-CoA | cytoplasm | 6.2.1.13 | (KPK_RS24620 or WP_012543163.1) and unknown gene | -
S 2 Methyl 3 oxopropanoyl CoA pyruvate carboxyltransferase | (S)-methylmalonyl-CoA(5-) + Pyruvate ⇌ Oxaloacetate + Propanoyl-CoA | cytoplasm | - | WP_004206522.1 or KPK_RS23745 | -
Malonyl CoA pyruvate carboxytransferase | Malonyl-CoA + Pyruvate ⇌ Acetyl-CoA + Oxaloacetate | cytoplasm | - | WP_004206522.1 or KPK_RS23745 | -
3-Hydroxypropionate Dehydrogenase | 3-hydroxypropionate + Nicotinamide adenine dinucleotide ⇌ proton + 3-oxopropanoate + Nicotinamide adenine dinucleotide - reduced | cytoplasm | 1.1.1.59 | KPK_RS13665 | -
3-Oxopropanoate:NADP+ oxidoreductase (decarboxylating, CoA-acetylating) | Coenzyme A + 3-oxopropanoate + Nicotinamide adenine dinucleotide phosphate ⇌ proton + Malonyl-CoA + Nicotinamide adenine dinucleotide phosphate - reduced | cytoplasm | - | KPK_RS01550 or KPK_RS12395 or WP_012541678.1 or WP_008803924.1 or WP_012540397.1 | -
Acetoacetyl Coenzyme A:Acetate Coa-Transferase | Acetoacetate + ATP + Coenzyme A → Acetoacetyl-CoA + AMP + Diphosphate | cytoplasm | 6.2.1.16 | unknown gene and (WP_041165345.1 or KPK_RS09475 or WP_012542220.1) | -

Subsystem: Propanoate metabolism